Cardiolipin Biosynthesis CL(i-12:0/13:0/13:0/22:0) (SMP0305724)

Organism: Mus musculus
Category: Metabolite Pathway / Metabolic

Description:
Cardiolipin (CL) is an important component of the inner mitochondrial membrane where it constitutes about 20% of the total lipid composition. It is essential for the optimal function of numerous enzymes that are involved in mitochondrial energy metabolism (Wikipedia). Cardiolipin biosynthesis occurs mainly in the mitochondria, but there also exists an alternative synthesis route for CDP-diacylglycerol that takes place in the endoplasmic reticulum. This second route may supplement this pathway. All membrane-localized enzymes are coloured dark green in the image. First, dihydroxyacetone phosphate (or glycerone phosphate) from glycolysis is used by the cytosolic enzyme glycerol-3-phosphate dehydrogenase [NAD(+)] to synthesize sn-glycerol 3-phosphate. Second, the mitochondrial outer membrane enzyme glycerol-3-phosphate acyltransferase esterifies an acyl-group to the sn-1 position of sn-glycerol 3-phosphate to form 1-acyl-sn-glycerol 3-phosphate (lysophosphatidic acid or LPA). Third, the enzyme 1-acyl-sn-glycerol-3-phosphate acyltransferase converts LPA into phosphatidic acid (PA or 1,2-diacyl-sn-glycerol 3-phosphate) by esterifying an acyl-group to the sn-2 position of the glycerol backbone. PA is then transferred to the inner mitochondrial membrane to continue cardiolipin synthesis. Fourth, magnesium-dependent phosphatidate cytidylyltransferase catalyzes the conversion of PA into CDP-diacylglycerol. Fifth, CDP-diacylglycerol--glycerol-3-phosphate 3-phosphatidyltransferase synthesizes phosphatidylglycerophosphate (PGP). Sixth, phosphatidylglycerophosphatase and protein-tyrosine phosphatase dephosphorylates PGP to form phosphatidylglycerol (PG). Last, cardiolipin synthase catalyzes the synthesis of cardiolipin by transferring a phosphatidyl group from a second CDP-diacylglycerol to PG. It requires a divalent metal cation cofactor.

References:
PMID 3027100, PMID 3755721, PMID 3015943, PMID 1721057, PMID 16682971, PMID 16141072